bin24.mdl (vicru93/Community-scale-metabolic-modelling-in-AD): Glycolysis / Gluconeogenesis
Organism: an organism or community that the file does not name
11 reactions and 33 genes.
The model file names no subsystems; reactions are grouped by the subsystem or pathway that their identifiers have in BiGG, VMH, KEGG or MetaCyc, so a group may be only a fragment of its pathway.

1. D-Glyceraldehyde-3-phosphate:NAD+ oxidoreductase(phosphorylating) (rxn00781_c0), EC 1.2.1.59, 1.2.1.12
   NAD + Phosphate + Glyceraldehyde3-phosphate <-> NADH + H+ + 1,3-Bisphospho-D-glycerate  (cytosol)
   Genes: Veillonellaceae_bacterium.CDS.1291 and Veillonellaceae_bacterium.CDS.1291_mRNA and Veillonellaceae_bacterium.CDS.131_mRNA and Veillonellaceae_bacterium.CDS.131

2. 2-Phospho-D-glycerate 2,3-phosphomutase (rxn01106_c0), EC 5.4.2.12, 5.4.2.11, 5.4.2.1
   2-Phospho-D-glycerate <-> 3-Phosphoglycerate  (cytosol)
   Genes: (Veillonellaceae_bacterium.CDS.1914_mRNA and Veillonellaceae_bacterium.CDS.1914) or Veillonellaceae_bacterium.CDS.1914 or (Veillonellaceae_bacterium.CDS.1901_mRNA and Veillonellaceae_bacterium.CDS.1901)

3. Ethanol:NAD+ oxidoreductase (rxn00543_c0), EC 1.1.1.1, 1.1.1.71
   NAD + Ethanol <-> NADH + H+ + Acetaldehyde  (cytosol)
   Genes: Veillonellaceae_bacterium.CDS.209

4. Acetaldehyde:NADP+ oxidoreductase (rxn00507_c0), EC 1.2.1.5, 1.2.1.4, 1.2.1.3
   H2O + NADP + Acetaldehyde -> NADPH + Acetate + 2 H+  (cytosol)
   Genes: Veillonellaceae_bacterium.CDS.1033 and Veillonellaceae_bacterium.CDS.1033_mRNA

5. 2-phospho-D-glycerate hydro-lyase (phosphoenolpyruvate-forming) (rxn00459_c0), EC 4.2.1.11
   2-Phospho-D-glycerate <-> H2O + Phosphoenolpyruvate  (cytosol)
   Genes: Veillonellaceae_bacterium.CDS.1902 and Veillonellaceae_bacterium.CDS.1902_mRNA

6. ATP:pyruvate 2-O-phosphotransferase (rxn00148_c0), EC 2.7.1.40
   ADP + Phosphoenolpyruvate + H+ -> ATP + Pyruvate  (cytosol)
   Genes: Veillonellaceae_bacterium.CDS.2198 and Veillonellaceae_bacterium.CDS.2199_mRNA and Veillonellaceae_bacterium.CDS.2199

7. pyruvate:thiamin diphosphate acetaldehydetransferase (decarboxylating) (rxn00011_c0), EC 2.2.1.6, 4.1.1.1, 1.2.4.1
   Pyruvate + TPP + H+ -> CO2 + 2-Hydroxyethyl-ThPP  (cytosol)
   Genes: (Veillonellaceae_bacterium.CDS.2178 and Veillonellaceae_bacterium.CDS.874_mRNA and Veillonellaceae_bacterium.CDS.2177_mRNA and Veillonellaceae_bacterium.CDS.873 and Veillonellaceae_bacterium.CDS.2177 and Veillonellaceae_bacterium.CDS.2178_mRNA and Veillonellaceae_bacterium.CDS.873_mRNA and Veillonellaceae_bacterium.CDS.874) or (Veillonellaceae_bacterium.CDS.1135 and Veillonellaceae_bacterium.CDS.1135_mRNA)

8. 2-(alpha-Hydroxyethyl)thiamine diphosphate:lipoamide (rxn02342_c0), EC 1.2.4.1
   Lipoamide + 2-Hydroxyethyl-ThPP -> TPP + S-Acetyldihydrolipoamide  (cytosol)
   Genes: Veillonellaceae_bacterium.CDS.2178 and Veillonellaceae_bacterium.CDS.874_mRNA and Veillonellaceae_bacterium.CDS.2177_mRNA and Veillonellaceae_bacterium.CDS.873 and Veillonellaceae_bacterium.CDS.2177 and Veillonellaceae_bacterium.CDS.2178_mRNA and Veillonellaceae_bacterium.CDS.873_mRNA and Veillonellaceae_bacterium.CDS.874

9. acetyl-CoA:enzyme N6-(dihydrolipoyl)lysine S-acetyltransferase (rxn01871_c0), EC 2.3.1.12
   CoA + S-Acetyldihydrolipoamide -> Acetyl-CoA + Dihydrolipoamide  (cytosol)
   Genes: Veillonellaceae_bacterium.CDS.875_mRNA and Veillonellaceae_bacterium.CDS.875

10. pyruvate:ferredoxin 2-oxidoreductase (CoA-acetylating) (rxn13974_c0), EC 1.2.7.1, 1.2.7.-
   CoA + Pyruvate + 2 Oxidizedferredoxin -> CO2 + Acetyl-CoA + H+ + 2 Reducedferredoxin  (cytosol)
   Genes: Veillonellaceae_bacterium.CDS.548 or Veillonellaceae_bacterium.CDS.549 or Veillonellaceae_bacterium.CDS.86

11. D-glucose-6-phosphate aldose-ketose-isomerase (rxn00558_c0), EC 5.3.1.9
   D-glucose-6-phosphate <-> D-fructose-6-phosphate  (cytosol)
   Genes: Veillonellaceae_bacterium.CDS.169 and Veillonellaceae_bacterium.CDS.169_mRNA